Alanine, aspartate and glutamate metabolism - Bacillus subtilis subsp. subtilis AG1839
KEGG pathway bsut00250
Organism: Bacillus subtilis subsp. subtilis AG1839 (Prokaryotes > Bacteria > Bacilli > Bacillus)
The steps and any description are KEGG's general ones. This genome's genes are matched to them by orthology.
Class: Metabolism > Amino acid metabolism

GABA (gamma-Aminobutyrate) shunt (module M00027, partly present):
1) L-Glutamate => 4-Aminobutanoate. Reaction R00261. No gene is listed for this step.
2) 4-Aminobutanoate <=> Succinate semialdehyde. 4-Aminobutanoate + 2-Oxoglutarate <=> Succinate semialdehyde + L-Glutamate (R01648, EC 2.6.1.19). Catalysed by 4-aminobutyrate aminotransferase / (S)-3-amino-2-methylpropionate transaminase / 5-aminovalerate transaminase: gabT (BSUB_00441).
3) Succinate semialdehyde => Succinate. Succinate semialdehyde + NAD+ + H2O <=> Succinate + NADH + H+ (R00713, EC 1.2.1.16). Catalysed by succinate-semialdehyde dehydrogenase / glutarate-semialdehyde dehydrogenase: gabD (BSUB_00442). Alternatively: Succinate semialdehyde + NADP+ + H2O <=> Succinate + NADPH + H+ (R00714, EC 1.2.1.16, 1.2.1.79). Catalysed by succinate-semialdehyde dehydrogenase / glutarate-semialdehyde dehydrogenase: gabD.

Further reactions:
- L-Glutamate <=> Ammonia + 2-Oxoglutarate. L-Glutamate + NAD+ + H2O <=> 2-Oxoglutarate + Ammonia + NADH + H+ (R00243, EC 1.4.1.2). Catalysed by glutamate dehydrogenase: gudB (BSUB_02465), rocG (BSUB_04015).
- L-Glutamate <=> Ammonia + 2-Oxoglutarate. L-Glutamate + NADP+ + H2O <=> 2-Oxoglutarate + Ammonia + NADPH + H+ (R00248, EC 1.4.1.13). Catalysed by glutamate synthase (NADPH) large chain: gltA (BSUB_01984); glutamate synthase (NADPH) small chain: gltB (BSUB_01983).
- L-Glutamine + 2-Oxoglutarate => L-Glutamate. 2 L-Glutamate + NADP+ <=> L-Glutamine + 2-Oxoglutarate + NADPH + H+ (R00114, EC 1.4.1.13). Catalysed by glutamate synthase (NADPH) large chain: gltA; glutamate synthase (NADPH) small chain: gltB.
- L-Glutamate => L-Glutamine. ATP + L-Glutamate + Ammonia <=> ADP + Orthophosphate + L-Glutamine (R00253, EC 6.3.1.2). Catalysed by glutamine synthetase: glnA (BSUB_01877).
- L-Glutamine => Ammonia + L-Glutamate. L-Glutamine + H2O <=> L-Glutamate + Ammonia (R00256, EC 3.5.1.2, 6.3.5.5). Catalysed by glutaminase: glsA (BSUB_00291), glsB (BSUB_01612); carbamoyl-phosphate synthase large subunit: carB (BSUB_01223), pyrAB (BSUB_01682); carbamoyl-phosphate synthase small subunit: carA (BSUB_01222), pyrAA (BSUB_01681); phosphoribosylformylglycinamidine synthase subunit PurQ / glutaminase: purQ (BSUB_00716).
- L-Glutamine => Carbamoyl phosphate. 2 ATP + L-Glutamine + HCO3- + H2O <=> 2 ADP + Orthophosphate + L-Glutamate + Carbamoyl phosphate (R00575, EC 6.3.5.5). Catalysed by carbamoyl-phosphate synthase large subunit: carB, pyrAB; carbamoyl-phosphate synthase small subunit: carA, pyrAA.
- 2-Oxoglutaramate => 2-Oxoglutarate. 2-Oxoglutaramate + H2O <=> 2-Oxoglutarate + Ammonia (R00269, EC 3.5.1.3). Catalysed by omega-amidase: mtnU (BSUB_01477).
- L-Glutamine => D-Glucosamine 6-phosphate. L-Glutamine + D-Fructose 6-phosphate <=> L-Glutamate + D-Glucosamine 6-phosphate (R00768, EC 2.6.1.16). Catalysed by glutamine---fructose-6-phosphate transaminase (isomerizing): glmS (BSUB_00227).
- L-Glutamine => 5-Phosphoribosylamine. 5-Phosphoribosylamine + Diphosphate + L-Glutamate <=> L-Glutamine + 5-Phospho-alpha-D-ribose 1-diphosphate + H2O (R01072, EC 2.4.2.14). Catalysed by amidophosphoribosyltransferase: purF (BSUB_00718).
- (S)-1-Pyrroline-5-carboxylate <=> L-Glutamate. (S)-1-Pyrroline-5-carboxylate + NAD+ + 2 H2O <=> L-Glutamate + NADH + H+ (R00707, EC 1.2.1.88). Catalysed by 1-pyrroline-5-carboxylate dehydrogenase: putC (BSUB_00370), rocA (BSUB_04014).
- (S)-1-Pyrroline-5-carboxylate <=> L-Glutamate. (S)-1-Pyrroline-5-carboxylate + NADP+ + 2 H2O <=> L-Glutamate + NADPH + H+ (R00708, EC 1.2.1.88). Catalysed by 1-pyrroline-5-carboxylate dehydrogenase: putC, rocA.
- Pyruvate => L-Alanine. L-Alanine + NAD+ + H2O <=> Pyruvate + Ammonia + NADH + H+ (R00396, EC 1.4.1.1). Catalysed by alanine dehydrogenase: ald (BSUB_03411).
- 2-Oxosuccinamate => Oxaloacetate. 2-Oxosuccinamate + H2O <=> Oxaloacetate + Ammonia (R00348, EC 3.5.1.3). Catalysed by omega-amidase: mtnU.
- L-Aspartate <=> Oxaloacetate. L-Aspartate + 2-Oxoglutarate <=> Oxaloacetate + L-Glutamate (R00355, EC 2.6.1.1). Catalysed by aspartate aminotransferase: aspB (BSUB_02404); aspartate aminotransferase: yhdR (BSUB_01052).
- L-Aspartate => Oxaloacetate. L-Aspartate + H2O + Oxygen <=> Oxaloacetate + Ammonia + Hydrogen peroxide (R00357, EC 1.4.3.16, 1.4.3.2). Catalysed by L-aspartate oxidase: nadB (BSUB_02973); L-amino-acid oxidase: yobN (BSUB_02048).
- L-Asparagine => L-Aspartate. L-Asparagine + H2O <=> L-Aspartate + Ammonia (R00485, EC 3.5.1.1). Catalysed by L-asparaginase: ansZ (BSUB_00318), ansA (BSUB_02530).
- L-Aspartate => Fumarate. L-Aspartate <=> Fumarate + Ammonia (R00490, EC 4.3.1.1). Catalysed by aspartate ammonia-lyase: ansB (BSUB_02529).
- L-Aspartate <=> L-Asparagine. ATP + L-Aspartate + L-Glutamine + H2O <=> AMP + Diphosphate + L-Asparagine + L-Glutamate (R00578, EC 6.3.5.4). Catalysed by asparagine synthase (glutamine-hydrolysing): asnO (BSUB_01176), asnB (BSUB_03244), asnH (BSUB_04234).
- L-Aspartate => N6-(1,2-Dicarboxyethyl)-AMP. GTP + IMP + L-Aspartate <=> GDP + Orthophosphate + N6-(1,2-Dicarboxyethyl)-AMP (R01135, EC 6.3.4.4). Catalysed by adenylosuccinate synthase: purA (BSUB_04293).
- N6-(1,2-Dicarboxyethyl)-AMP => Fumarate. N6-(1,2-Dicarboxyethyl)-AMP <=> Fumarate + AMP (R01083, EC 4.3.2.2). Catalysed by adenylosuccinate lyase: purB (BSUB_00713).
- L-Aspartate => N-Carbamoyl-L-aspartate. Carbamoyl phosphate + L-Aspartate <=> Orthophosphate + N-Carbamoyl-L-aspartate (R01397, EC 2.1.3.2). Catalysed by aspartate carbamoyltransferase catalytic subunit: pyrB (BSUB_01679).
- L-Aspartate => N-(L-Arginino)succinate. ATP + L-Citrulline + L-Aspartate <=> AMP + Diphosphate + N-(L-Arginino)succinate (R01954, EC 6.3.4.5). Catalysed by argininosuccinate synthase: argG (BSUB_03135).
- N-(L-Arginino)succinate => Fumarate. N-(L-Arginino)succinate <=> Fumarate + L-Arginine (R01086, EC 4.3.2.1). Catalysed by argininosuccinate lyase: argH (BSUB_03134).
